28080.85 (emmamglass/Bacterial_Pathogens_GENRE_Database): Cysteine and methionine metabolism
Organism: Campylobacter upsaliensis
15 reactions and 17 genes.
The model file names no subsystems; reactions are grouped by the subsystem or pathway that their identifiers have in BiGG, VMH, KEGG or MetaCyc, so a group may be only a fragment of its pathway.
The model names genes by KEGG entries, such as cux:CUP3940_0810. These are probably homologs, not this organism's own genes.

1. L-Cystine L-Cysteine-Lyase (Deaminating) (rxn01735_c), EC 4.4.1.1, 4.4.1.8
   L-Cystine + H2O <-> Thiocysteine + NH3 + Pyruvate  (cytosol)
   Genes: cux:CUP3940_0810

2. Beta-cystathionase (rxn30634_c), EC 4.4.1.8
   (2R)-2-azaniumyl-4-{[(2R)-2-azaniumyl-2-carboxylatoethyl]sulfanyl}butanoate + H2O -> Homocysteine + NH3 + Pyruvate  (cytosol)
   Genes: cux:CUP3940_0810

3. 5-Methyltetrahydrofolate:L-homocysteine S-methyltransferase (rxn35345_c), EC 2.1.1.13
   5-Methyltetrahydrofolate + Homocysteine <-> L-Methionine + Tetrahydrofolate  (cytosol)
   Genes: daa:AKL17_2636

4. L-Methionine methanethiol-lyase (deaminating) (rxn30731_c), EC 4.4.1.11
   H2O + L-Methionine -> 2-Oxobutyrate + MTTL + NH3  (cytosol)
   Genes: cbi:CLJ_B0032

5. Methionine Adenosyltransferase (rxn28979_c), EC 2.5.1.6
   H2O + ATP + L-Methionine -> Phosphate + PPi + S-Adenosyl-L-methionine + H+  (cytosol)
   Genes: cux:CUP3940_0054

6. DNA (cytosine-5-)-methyltransferase (rxn35283_c), EC 2.1.1.37
   DNA cytosine + S-Adenosyl-L-methionine <-> DNA 5-methylcytosine + S-Adenosyl-homocysteine + H+  (cytosol)
   Genes: cux:CUP3940_0551 or ank:AnaeK_3948 or mbh:MMB_0688 or sgq:SGLAD_v1c04160 or cux:CUP3940_1640 or echg:FY206_05140 or ebh:BSEPE_1405

7. S-Adenosyl-L-homocysteine homocysteinylribohydrolase (rxn00143_c), EC 3.2.2.9
   H2O + S-Adenosyl-homocysteine <-> S-Ribosylhomocysteine + Adenine  (cytosol)
   Genes: cux:CUP3940_1568

8. 5'-methylthioadenosine nucleosidase (rxn30734_c), EC 3.2.2.16, 3.2.2.9
   5-Methylthioadenosine + H2O <-> 5-Methylthio-D-ribose + Adenine  (cytosol)
   Genes: cux:CUP3940_1568

9. (R)-2-hydroxyacid:NAD+ oxidoreductase (rxn04934_c), EC 1.1.1.272, 1.1.1.337
   (2R)-3-Sulfolactate + NAD <-> 3-Sulfopyruvate + NADH + H+  (cytosol)
   Genes: cux:CUP3940_0789

10. L-Cysteate:2-oxoglutarate aminotransferase (rxn33740_c), EC 2.6.1.1
   L-Cysteate + 2-Oxoglutarate <-> L-Glutamate + 3-Sulfopyruvate  (cytosol)
   Genes: cux:CUP3940_0642

11. 3-Sulfino-L-Alanine:2-Oxoglutarate Aminotransferase (rxn33295_c), EC 2.6.1.1
   3-Sulfinoalanine + 2-Oxoglutarate <-> 3-Sulfinopyruvate + L-Glutamate  (cytosol)
   Genes: cux:CUP3940_0642

12. CGT (rxn34671_c), EC 2.6.1.1, 2.6.1.3
   Mercaptopyruvate + L-Glutamate <-> 2-Oxoglutarate + L-Cysteine  (cytosol)
   Genes: cux:CUP3940_0642

13. L-Cysteine Hydrogen-Sulfide-Lyase (Deaminating; Pyruvate-Forming) (rxn33352_c), EC 4.1.99.1, 4.4.1.1, 4.4.1.28
   H2O + L-Cysteine -> Pyruvate + H2S + NH3 + H+  (cytosol)
   Genes: cux:CUP3940_0810

14. Serine Acetyltransferase (rxn27109_c), EC 2.3.1.30
   Acetyl-CoA + L-Serine <-> O-Acetyl-L-serine + CoA  (cytosol)
   Genes: hmu:Hmuk_2073 or lic:LIC_12184

15. 5-Methylthio-5-deoxy-D-ribose-1-phosphate ketol-isomerase (rxn03057_c), EC 5.3.1.23
   methylthioribose-1-phosphate <-> methylthioribulose-1-phosphate  (cytosol)
   Genes: aae:aq_2114

Genes: cux:CUP3940_0810, cux:CUP3940_0789, cux:CUP3940_1568, cux:CUP3940_0551, ank:AnaeK_3948, mbh:MMB_0688, sgq:SGLAD_v1c04160, cux:CUP3940_1640, echg:FY206_05140, ebh:BSEPE_1405, hmu:Hmuk_2073, lic:LIC_12184, daa:AKL17_2636, cbi:CLJ_B0032, cux:CUP3940_0054, aae:aq_2114, cux:CUP3940_0642